Cardiolipin Biosynthesis CL(22:5(7Z,10Z,13Z,16Z,19Z)/18:1(9Z)/18:1(9Z)/22:5(4Z,7Z,10Z,13Z,16Z)) (SMP0241476)

Organism: Homo sapiens
Category: Metabolite Pathway / Metabolic

Summary
Cardiolipin (CL) is an important component of the inner mitochondrial membrane where it constitutes about 20% of the total lipid composition. It is essential for the optimal function of numerous enzymes that are involved in mitochondrial energy metabolism (Wikipedia). Cardiolipin biosynthesis occurs mainly in the mitochondria, but there also exists an alternative synthesis route for CDP-diacylglycerol that takes place in the endoplasmic reticulum. This second route may supplement this pathway. All membrane-localized enzymes are coloured dark green in the image. First, dihydroxyacetone phosphate (or glycerone phosphate) from glycolysis is used by the cytosolic enzyme glycerol-3-phosphate dehydrogenase [NAD(+)] to synthesize sn-glycerol 3-phosphate. Second, the mitochondrial outer membrane enzyme glycerol-3-phosphate acyltransferase esterifies an acyl-group to the sn-1 position of sn-glycerol 3-phosphate to form 1-acyl-sn-glycerol 3-phosphate (lysophosphatidic acid or LPA). Third, the enzyme 1-acyl-sn-glycerol-3-phosphate acyltransferase converts LPA into phosphatidic acid (PA or 1,2-diacyl-sn-glycerol 3-phosphate) by esterifying an acyl-group to the sn-2 position of the glycerol backbone. PA is then transferred to the inner mitochondrial membrane to continue cardiolipin synthesis. Fourth, magnesium-dependent phosphatidate cytidylyltransferase catalyzes the conversion of PA into CDP-diacylglycerol. Fifth, CDP-diacylglycerol--glycerol-3-phosphate 3-phosphatidyltransferase synthesizes phosphatidylglycerophosphate (PGP). Sixth, phosphatidylglycerophosphatase and protein-tyrosine phosphatase dephosphorylates PGP to form phosphatidylglycerol (PG). Last, cardiolipin synthase catalyzes the synthesis of cardiolipin by transferring a phosphatidyl group from a second CDP-diacylglycerol to PG. It requires a divalent metal cation cofactor.

Proteins
Glycerol-3-phosphate dehydrogenase [NAD(+)], cytoplasmic (GPD1, P21695); 1-Acyl-sn-glycerol-3-phosphate acyltransferase epsilon (AGPAT5, Q9NUQ2); Phosphatidate cytidylyltransferase 2 (CDS2, O95674); CDP-diacylglycerol--glycerol-3-phosphate 3-phosphatidyltransferase, mitochondrial (PGS1, Q32NB8); Phosphatidylglycerophosphatase and protein-tyrosine phosphatase 1 (PTPMT1, Q8WUK0); Cardiolipin synthase (CRLS1, Q9UJA2); Glycerol-3-phosphate acyltransferase

Genes in the diagram
GPAM

Metabolites
CDP-DG(18:1(9Z)/22:5(4Z,7Z,10Z,13Z,16Z)); CDP-DG(22:5(7Z,10Z,13Z,16Z,19Z)/18:1(9Z)); Clupanodonoyl-CoA; Coenzyme A; Cytidine monophosphate; Cytidine triphosphate; Dihydroxyacetone phosphate; Glycerol 3-phosphate; Hydrogen Ion; LysoPA(22:5(7Z,10Z,13Z,16Z,19Z)/0:0); NAD; NADH; Oleoyl-CoA; PA(22:5(7Z,10Z,13Z,16Z,19Z)/18:1(9Z)); PG(16:0/16:0); PGP(22:5(7Z,10Z,13Z,16Z,19Z)/18:1(9Z)); Phosphate; Pyrophosphate; Water

Reactions among these elements
1. Dihydroxyacetone phosphate + NADH => Glycerol 3-phosphate + NAD; enzyme: Glycerol-3-phosphate dehydrogenase [NAD(+)], cytoplasmic (GPD1)
2. Clupanodonoyl-CoA + Glycerol 3-phosphate => Coenzyme A + LysoPA(22:5(7Z,10Z,13Z,16Z,19Z)/0:0); enzyme: Glycerol-3-phosphate acyltransferase (GPAM)
3. LysoPA(22:5(7Z,10Z,13Z,16Z,19Z)/0:0) + Oleoyl-CoA => PA(22:5(7Z,10Z,13Z,16Z,19Z)/18:1(9Z)) + Coenzyme A; enzyme: 1-Acyl-sn-glycerol-3-phosphate acyltransferase epsilon (AGPAT5)
4. Cytidine triphosphate + PA(22:5(7Z,10Z,13Z,16Z,19Z)/18:1(9Z)) => Pyrophosphate + CDP-DG(22:5(7Z,10Z,13Z,16Z,19Z)/18:1(9Z)); enzyme: Phosphatidate cytidylyltransferase 2 (CDS2)
5. CDP-DG(22:5(7Z,10Z,13Z,16Z,19Z)/18:1(9Z)) + Glycerol 3-phosphate => PGP(22:5(7Z,10Z,13Z,16Z,19Z)/18:1(9Z)) + Cytidine monophosphate; enzyme: CDP-diacylglycerol--glycerol-3-phosphate 3-phosphatidyltransferase, mitochondrial (PGS1)

References
PMID 16678169, PMID 21173190, PMID 22409430, PMID 18238778, PMID 16460752, PMID 24549054, PMID 7772607, PMID 14702039, PMID 17974005